A KEGG organism pathway
Organism: Helicobacter pylori HPAG1 (Prokaryotes > Bacteria > Campylobacterota > Helicobacter)
The steps and any description are KEGG's general ones. This genome's genes are matched to them by orthology.

[Genes]
* HPAG1_0993: ribosomal protein S1 [K02945]
* HPAG1_1503: ribosomal protein S2 [K02967]
* HPAG1_1258: ribosomal protein S3 [K02982]
* HPAG1_1239: ribosomal protein S4 [K02986]
* HPAG1_1247: ribosomal protein S5 [K02988]
* HPAG1_1189: ribosomal protein S6 [K02990]
* HPAG1_1135: ribosomal protein S7 [K02992]
* HPAG1_1250: ribosomal protein S8 [K02994]
* HPAG1_0084: ribosomal protein S9 [K02996]
* HPAG1_1265: ribosomal protein S10 [K02946]
* HPAG1_1240: ribosomal protein S11 [K02948]
* HPAG1_1136: ribosomal protein S12 [K02950]
* HPAG1_1241: ribosomal protein S13 [K02952]
* HPAG1_1251: ribosomal protein S14 [K02954]
* HPAG1_0407: ribosomal protein S15 [K02956]
* HPAG1_1090: ribosomal protein S16 [K02959]
* HPAG1_1255: ribosomal protein S17 [K02961]
* HPAG1_1187: ribosomal protein S18 [K02963]
* HPAG1_1260: ribosomal protein S19 [K02965]
* HPAG1_0077: ribosomal protein S20 [K02968]
* HPAG1_0541: ribosomal protein S21 [K02970]
* HPAG1_1140: ribosomal protein L1 [K02863]
* HPAG1_1261: ribosomal protein L2 [K02886]
* HPAG1_1264: ribosomal protein L3 [K02906]
* HPAG1_1263: ribosomal protein L4 [K02926]
* HPAG1_1252: ribosomal protein L5 [K02931]
* HPAG1_1249: ribosomal protein L6 [K02933]
* HPAG1_1138: ribosomal protein L7/L12 [K02935]
* HPAG1_0488: ribosomal protein L9 [K02939]
* HPAG1_1139: ribosomal protein L10 [K02864]
* HPAG1_1141: ribosomal protein L11 [K02867]
* HPAG1_0085: ribosomal protein L13 [K02871]
* HPAG1_1254: ribosomal protein L14 [K02874]
* HPAG1_1246: ribosomal protein L15 [K02876]
* HPAG1_1257: ribosomal protein L16 [K02878]
* HPAG1_1237: ribosomal protein L17 [K02879]
* HPAG1_1248: ribosomal protein L18 [K02881]
* HPAG1_1086: ribosomal protein L19 [K02884]
* HPAG1_0125: ribosomal protein L20 [K02887]
* HPAG1_0298: ribosomal protein L21 [K02888]
* HPAG1_1259: ribosomal protein L22 [K02890]
* HPAG1_1262: ribosomal protein L23 [K02892]
* HPAG1_1253: ribosomal protein L24 [K02895]
* HPAG1_1417: ribosomal protein L25 [K02897]
* HPAG1_0299: ribosomal protein L27 [K02899]
* HPAG1_0467: ribosomal protein L28 [K02902]
* HPAG1_1256: ribosomal protein L29 [K02904]
* HPAG1_0529: ribosomal protein L31 [K02909]
* HPAG1_0194: ribosomal protein L32 [K02911]
* HPAG1_1144: ribosomal protein L33 [K02913]
* HPAG1_1373: ribosomal protein L34 [K02914]
* HPAG1_0124: ribosomal protein L35 [K02916]
* HPAG1_1242: ribosomal protein L36 [K02919]
* HPAG1_r03: 16S Ribosomal RNA [K01977]
* HPAG1_r06: 16S Ribosomal RNA [K01977]
* HPAG1_r02: 23S Ribosomal RNA [K01980]
* HPAG1_r05: 23S Ribosomal RNA [K01980]
* HPAG1_r01: 5S Ribosomal RNA [K01985]
* HPAG1_r04: 5S Ribosomal RNA [K01985]

This pathway is Ribosome - Helicobacter pylori HPAG1.
KEGG pathway hpa03010
Class: Genetic Information Processing > Translation
